322505.0 (lanl/friendlyNets): Citrate cycle (TCA cycle)
Organism: Sharpea azabuensis
7 reactions and 5 genes.
The model file names no subsystems; reactions are grouped by the subsystem or pathway that their identifiers have in BiGG, VMH, KEGG or MetaCyc, so a group may be only a fragment of its pathway.

reaction | equation | compartment | EC | gene rule | PMID
rxn00799_c0: (S)-malate hydro-lyase (fumarate-forming) | L-Malate ⇌ H2O + Fumarate | cytosol | 4.2.1.2 | SFD95027.1 or SFD95055.1 | -
rxn01387_c0: Isocitrate:NADP+ oxidoreductase (decarboxylating) | Isocitrate + NADP ⇌ NADPH + H+ + Oxalosuccinate | cytosol | 1.1.1.42 | SFE03929.1 | -
rxn00199_c0: oxalosuccinate carboxy-lyase (2-oxoglutarate-forming) | Oxalosuccinate + H+ → 2-Oxoglutarate + CO2 | cytosol | 1.1.1.42, 4.1.1.- | SFE03929.1 | -
rxn01388_c0: isocitrate hydro-lyase (cis-aconitate-forming) | Isocitrate ⇌ cis-Aconitate + H2O | cytosol | 4.2.1.3 | SFD87406.1 | -
rxn00974_c0: citrate hydro-lyase (cis-aconitate-forming) | Citrate ⇌ H2O + cis-Aconitate | cytosol | 4.2.1.3, 4.2.1.4 | SFD87406.1 | -
rxn00256_c0: acetyl-CoA:oxaloacetate C-acetyltransferase (thioester-hydrolysing) | H2O + Acetyl-CoA + Oxaloacetate → CoA + H+ + Citrate | cytosol | 2.3.3.1, 2.3.3.16, 2.3.3.3 | SFE33685.1 | -
rxn00520_c0: Succinate:CoA ligase (IDP-forming) | CoA + Succinate + ITP → Phosphate + Succinyl-CoA + IDP | cytosol | 6.2.1.4 | - | -

Genes: SFE03929.1, SFD95027.1, SFD95055.1, SFD87406.1, SFE33685.1